Cyanoamino acid metabolism in Parvibaculum lavamentivorans (strain DS-1 / DSM 13023 / NCIMB 13966)
Subsystem of Path2Models BMID000000141938, a genome-scale metabolic model of Parvibaculum lavamentivorans (strain DS-1 / DSM 13023 / NCIMB 13966). It holds 6 reactions and 13 genes.
The model assigns no subsystems; reactions are grouped by the KEGG pathway of their KEGG reaction, so a group may be only a fragment of its pathway. Arrows are two-way because the pipeline did not curate directions.

1. 5,10-Methylenetetrahydrofolate:glycine hydroxymethyltransferase (MNXR2619_i), EC 2.1.2.1
   (6R)-5,10-methylenetetrahydrofolate + H2O + glycine ⇌ L-serine + (6S)-5,6,7,8-tetrahydrofolate  (intracellular)
   Genes: Plav_0608 or Plav_2908 or Plav_0688 or Plav_0949 or MetaCyc_GHQA_2854_MONOMER or MetaCyc_GHQA_618_MONOMER or MetaCyc_GHQA_2944_MONOMER

2. (5-Glutamyl)-peptide:amino-acid 5-glutamyltransferase (MNXR41383_i), EC 2.3.2.2
   H2O + gamma-Glutamyl-beta-cyanoalanine ⇌ H(+) + 3-cyano-L-alaninate + L-glutamate  (intracellular)
   Genes: Plav_0310 or Plav_1569 or Plav_3279

3. gamma-Glutamyl-beta-aminopropiononitrile amidohydrolase (MNXR59575_i), EC 2.3.2.2
   H2O + gamma-glutamyl-beta-aminopropiononitrile ⇌ β-aminopropionitrile + L-glutamate  (intracellular)
   Genes: Plav_0310 or Plav_1569 or Plav_3279

4. Formamide amidohydrolase (MNXR2273_i), EC 3.5.1.49
   formamide + H2O ⇌ NH4(+) + formate  (intracellular)
   Genes: MetaCyc_GHQA_994_MONOMER

5. L-aspartate:ammonia ligase (AMP-forming) (MNXR844_i), EC 6.3.1.1, 6.3.5.4
   H(+) + diphosphate(3-) + AMP + L-asparagine zwitterion ⇌ NH4(+) + ATP + L-aspartate(1-)  (intracellular)
   Genes: Plav_0816 or MetaCyc_GHQA_828_MONOMER

6. L-Asparagine amidohydrolase (MNXR842_i), EC 3.5.1.1, 3.5.1.38, 3.5.5.4
   NH4(+) + L-aspartate(1-) ⇌ L-asparagine zwitterion + H2O  (intracellular)
   Genes: Plav_0816